SRR9222326.asm1 (Gibbons-Lab/2021_microbiome_course_data), a genome-scale metabolic model of an organism or community that the file does not name: subsystems with one or two reactions
The model file names no subsystems; reactions are grouped by the subsystem or pathway that their identifiers have in BiGG, VMH, KEGG or MetaCyc, so a group may be only a fragment of its pathway.

1 2 Propanediol Catabolism
1. R Propane 1 2 diol dehydratase (12PPDRDH)
   (R)-Propane-1,2-diol → H2O + Propanal  (cytosol)

Alternate Carbon
1. 1,3-propanediol dehydrogenase (13PPDH2_1)
   H+ + L-Lactaldehyde + Nicotinamide adenine dinucleotide phosphate - reduced ⇌ 1,3-Propanediol + Nicotinamide adenine dinucleotide phosphate  (cytosol)
   Genes: k141_146_8

Glycolysis
1. Dehydrogluconokinase (2DHGLCK), EC 2.7.1.13
   2-Dehydro-D-gluconate + ATP + 2 H+ → 6-Phospho-2-dehydro-D-gluconate + ADP  (cytosol)
   Genes: k141_160_123
2. Phosphogluconate 2 dehydrogenase (PGLCNDH), EC 1.1.1.43
   6-Phospho-2-dehydro-D-gluconate + Nicotinamide adenine dinucleotide phosphate - reduced ⇌ 6-Phospho-D-gluconate + 2 H+ + Nicotinamide adenine dinucleotide phosphate  (cytosol)
   Genes: k141_122_79

Pantothenate and CoA biosynthesis
1. 2-dehydropantoate formaldehyde-lyase (3-methyl-2-oxobutanoate-forming) (2DHPFALDL), EC 2.1.2.11, 4.1.2.12
   2-Dehydropantoate ⇌ 3-Methyl-2-oxobutanoate + Formaldehyde  (cytosol)
   Genes: k141_87_25
2. Pantoate---beta-alanine ligase (PBAL), EC 6.3.2.1
   Beta-Alanine + ATP + (R)-Pantoate → AMP + H+ + (R)-Pantothenate + Diphosphate  (cytosol)
   Genes: k141_37_73

Ubiquinone and other terpenoid-quinone biosynthesis
1. 2 succinyl 6 hydroxy 2 4 cyclohexadiene 1 carboxylate synthase (2S6HCCi), EC 2.2.1.9, 2.5.1.64, 4.1.1.71, 4.1.3.-, 4.2.99.20
   2-Oxoglutarate + H+ + Isochorismate ⇌ 2-Succinyl-6-hydroxy-2,4-cyclohexadiene-1-carboxylate + CO2 + Pyruvate  (cytosol)
   Genes: k141_177_18
2. R05611 (OPP)
   All-trans-Heptaprenyl diphosphate + Isopentenyl diphosphate → All-trans-Octaprenyl diphosphate + Diphosphate  (cytosol)
   Genes: k141_122_67

Benzoate degradation
1. 3-oxoadipyl-CoA thiolase (3OXCOAT), EC 2.3.1.16, 2.3.1.174
   Coenzyme A + 3-Oxoadipyl-CoA → Acetyl-CoA + Succinyl-CoA  (cytosol)

Urea cycle and metabolism of amino groups
1. 4-Aminobutyraldehyde:NAD+ oxidoreductase (4ABUTD), EC 1.2.1.3
   4-Aminobutanal + H2O + Nicotinamide adenine dinucleotide phosphate ⇌ 4-Aminobutanoate + 2 H+ + Nicotinamide adenine dinucleotide phosphate - reduced  (cytosol)
   Genes: k141_112_208 or k141_112_325

Cofactor and Prosthetic Group Biosynthesis, Thiamine Metabolism
1. 4 hydroxy benzyl alcohol dehydrogenase (4HBADH)
   4-Hydroxy-benzyl alcohol + Nicotinamide adenine dinucleotide ⇌ 4-Hydroxybenzaldehyde + H+ + Nicotinamide adenine dinucleotide - reduced  (cytosol)

PHB byosynthesis
1. Acetoacetyl CoA reductase (AACOAR_syn), EC 1.1.1.36
   Acetoacetyl-CoA + H+ + Nicotinamide adenine dinucleotide phosphate - reduced ⇌ (R)-3-Hydroxybutyryl-CoA + Nicotinamide adenine dinucleotide phosphate  (cytosol)
   Genes: k141_160_112

Pentose and glucuronate interconversions
1. Alpha-N-arabinofuranosidase (ABFA)
   Alpha-L-Arabinan (3 subunits) + 2 H2O → 3 L-Arabinose  (extracellular space)
   Genes: k141_160_31
2. Arabinose reductase (ARABR), EC 1.1.1.2, 1.1.1.21
   L-Arabinose + H+ + Nicotinamide adenine dinucleotide phosphate - reduced → L Arabinitol + Nicotinamide adenine dinucleotide phosphate  (cytosol)
   Genes: k141_90_18 or k141_90_32

Alternate Carbon, Butanediol Metabolism
1. Acetoin dehydrogenase (ACTD2)
   R Acetoin + Coenzyme A + Nicotinamide adenine dinucleotide → Acetaldehyde + Acetyl-CoA + H+ + Nicotinamide adenine dinucleotide - reduced  (cytosol)
   Genes: k141_79_7 and k141_83_35

Pyruvate Met
1. Acylphosphatase (2) (ACYP_2), EC 3.6.1.7
   Acetyl phosphate + H2O → Acetate + H+ + Phosphate  (cytosol)
   Genes: k141_11_102

Vitamins & Cofactor Biosynthesis
1. MNXR85327 (ADOCBIAH), EC 3.5.1.90
   Adenosyl cobinamide + H2O ⇌ Adenosyl-cobyric acid + 1-Aminopropan-2-ol  (cytosol)
   Genes: k141_161_141

aminophosphonate metabolism
1. 2 aminoethylphosphonate pyruvate transaminase (AEPPYRTA), EC 2.6.1.37
   2-Aminoethylphosphonate + Pyruvate → Phosphonoacetaldehyde + L-Alanine + H+  (cytosol)
   Genes: k141_124_6
2. Phosphonoacetaldehyde hydrolase (PALDH), EC 3.11.1.1
   Phosphonoacetaldehyde + H2O → Acetaldehyde + Phosphate  (cytosol)
   Genes: k141_124_5 or k141_124_6

Phosphonate and phosphinate metabolism
1. 2 aminoethylphosphonate pyruvate transaminase (AEPTA)
   2-Aminoethylphosphonate + Pyruvate ⇌ L-Alanine + Phosphonoacetaldehyde + H+  (cytosol)
   Genes: k141_124_6
2. Phosphonoacetaldehyde hydrolase (PALDP)
   H2O + Phosphonoacetaldehyde → Acetaldehyde + Phosphate  (cytosol)
   Genes: k141_124_5

Thiamine metabolism
1. 4 amino 5 hydroxymethyl 2 methylpyrimidine synthetase (AHMMPS)
   5-amino-1-(5-phospho-D-ribosyl)imidazole + 2 H+ → 4-Amino-5-hydroxymethyl-2-methylpyrimidine + Glycolaldehyde + Phosphate  (cytosol)
   Genes: k141_161_59

Coenzymes and prosthetic groups
1. 4 amino 5 hydroxymethyl 2 methylpyrimidine synthetase (AHMMPS_1)
   5-amino-1-(5-phospho-D-ribosyl)imidazole + H2O → 4-Amino-5-hydroxymethyl-2-methylpyrimidine + Glycolaldehyde + 0.5 O2 + Phosphate  (cytosol)
   Genes: k141_161_59
2. Biotin synthase (BTS_1), EC 2.8.1.6
   Dethiobiotin + 2 Sulfur → Biotin + Hydrogen sulfide  (cytosol)
   Genes: k141_159_14

Amino acid metabolism: Cysteine and Methionine metabolism
1. O-aceytlhomoserine thiol lyase (AHSERL2_1)
   O Acetyl L homoserine + Hydrogen sulfide → Acetate + L-Homocysteine + H+  (cytosol)
   Genes: k141_10_98 or k141_127_80

Purine metabolism (De novo)
1. Phosphoribosylaminoimidazole carboxylase  ATP dependent (AIRC1)
   5-amino-1-(5-phospho-D-ribosyl)imidazole + ATP + CO2 + H2O → 5-amino-1-(5-phospho-D-ribosyl)imidazole-4-carboxylate + ADP + 2 H+ + Phosphate  (cytosol)
   Genes: k141_0_85
2. Phosphoribosylamine---glycine ligase (PPRGL), EC 6.3.4.13
   ATP + Glycine + 5-Phospho-beta-D-ribosylamine ⇌ ADP + N1-(5-Phospho-D-ribosyl)glycinamide + H+ + Phosphate  (cytosol)
   Genes: k141_0_22

IMP Biosynthesis
1. Phosphoribosylaminoimidazole carboxylase (AIRCr), EC 4.1.1.21
   5-amino-1-(5-phospho-D-ribosyl)imidazole + CO2 ⇌ 5-amino-1-(5-phospho-D-ribosyl)imidazole-4-carboxylate + H+  (cytosol)
   Genes: k141_0_85

Tryptophan metabolism
1. Aldehyde dehydrogenase (indole-3-acetaldehyde, NAD) (ALDD20x), EC 1.2.1.3
   H2O + Indole 3 acetaldehyde + Nicotinamide adenine dinucleotide → 2 H+ + Indole 3 acetate + Nicotinamide adenine dinucleotide - reduced  (cytosol)
   Genes: k141_112_208
2. Tryptophan transaminase (TRPTA), EC 2.6.1.27
   2-Oxoglutarate + L-Tryptophan ⇌ L-Glutamate + Indolepyruvate  (cytosol)
   Genes: k141_101_28 or k141_176_103

Ubiquinone Biosynthesis
1. S-adenosylmethione:2-demthylmenaquinone methyltransferase (menaquinone 8) (AMMQT8)
   2-Demethylmenaquinone 8 + S-Adenosyl-L-methionine + H+ → S-Adenosyl-L-homocysteine + Menaquinol 8  (cytosol)
   Genes: k141_159_94

beta-Alanine metabolism
1. Nalpha-(beta-alanyl)-L-histidine hydrolase IR (NBAHH_ir)
   L-Carnosine + H2O → Beta-Alanine + L-Histidine  (cytosol)
   Genes: k141_112_319 or k141_140_3 or k141_161_35
2. B alanine pyruvate aminotransferase (APATr), EC 2.6.1.18
   Beta-Alanine + Pyruvate ⇌ L-Alanine + Malonate semialdehyde  (cytosol)
   Genes: k141_159_15

Urea cycle/amino group metabolism
1. Arginase (ARGN), EC 3.5.3.1
   L-Arginine + H2O → Ornithine + Urea  (cytosol)
   Genes: k141_153_23

ARG transport
1. Arginine/ornithine antiporter (ARGORNt7)
   L-Arginine [extracellular space] + Ornithine [cytosol] ⇌ L-Arginine [cytosol] + Ornithine [extracellular space]
   Genes: k141_161_39

Alanine, aspartate and glutamate metabolism
1. Aspartate 4-decarboxylase (ASP4DC), EC 4.1.1.12
   L-Aspartate + H+ → L-Alanine + CO2  (cytosol)
   Genes: k141_161_46

Cell Envelope Biosynthesis, Cellulose Metabolism
1. Beta glucosidase  periplasmic (BGLApp)
   Cellobiose + H2O → 2 D-Glucose  (periplasm)
   Genes: k141_79_22

Alternate Carbon and Nitrogen source, Nucleotide Metabolism
1. Beta ureidopropionase (BUP)
   3-Ureidoisobutyrate + H2O + 2 H+ → L-3-Amino-isobutanoate + CO2 + Ammonium  (cytosol)

ROS Detoxification
1. Catalase (CAT), EC 1.11.1.21, 1.11.1.6
   2 Hydrogen peroxide → 2 H2O + O2  (cytosol)
   Genes: k141_90_53
2. Superoxide dismutase (SPODM), EC 1.15.1.1
   2 H+ + 2 Superoxide anion → Hydrogen peroxide + O2  (cytosol)
   Genes: k141_176_56

Aromatic Compounds Degradation, Phenylacetyl CoA Catabolom
1. Cytochrome c reductase  pqq dependent (CYO4pp)
   2 Ferricytochrome c C42H52FeN8O6S2 [cytosol] + Reduced pyrroloquinoline-quinone [periplasm] → 2 Ferrocytochrome c C42H53FeN8O6S2 [cytosol] + Pyrroloquinoline-quinone [periplasm]
2. Phenethylamine pqq  oxidoreductase  deaminating (PEAMNO2pp)
   H2O + Phenethylamine + Pyrroloquinoline-quinone → Ammonium + Phenylacetaldehyde + Reduced pyrroloquinoline-quinone  (periplasm)
   Genes: k141_122_107

Alternate Carbon and Nitrogen source, D Amino acids Metabolism
1. D Amino acid dehydrogenase  D met (DAAD4)
   Flavin adenine dinucleotide oxidized + H2O + D-Methionine → 2-keto-4-methylthiobutyrate + Flavin adenine dinucleotide reduced + Ammonium  (cytosol)

Alternate Carbon and Nitrogen source, Ectoine Metabolism
1. DABA aminotransferase (DABAAT2)
   L-2,4-Diaminobutanoate + 2-Oxoglutarate + H+ ⇌ L-Aspartate 4-semialdehyde + L-Glutamate  (cytosol)
   Genes: k141_159_15

One carbon pool by folate
1. Dihydrofolate reductase (NAD+) (DHFR2i), EC 1.5.1.3
   7,8-Dihydrofolate + H+ + Nicotinamide adenine dinucleotide - reduced → Nicotinamide adenine dinucleotide + 5,6,7,8-Tetrahydrofolate  (cytosol)
   Genes: k141_127_96
2. Glycine cleavage complex (GCCb), EC 2.1.2.10
   S Aminomethyldihydrolipoylprotein CH6NS2X + 5,6,7,8-Tetrahydrofolate → Dihydrolipolprotein H2S2X + 5,10-Methylenetetrahydrofolate + Ammonium  (cytosol)
   Genes: k141_135_15 or (k141_0_84 and k141_135_15)

Pyrimidine Biosynthesis
1. Dihydoorotic acid dehydrogenase (DHORD_NAD), EC 1.3.1.14
   Nicotinamide adenine dinucleotide - reduced + Orotate + H+ → (S)-Dihydroorotate + Nicotinamide adenine dinucleotide  (cytosol)
   Genes: k141_161_9

Alternate Carbon, Ascorbate and Aldarate Metabolism
1. 2 5 diketo D gluconate reductase (DKGLCNR3)
   2,5-diketo-D-gluconate + H+ + Nicotinamide adenine dinucleotide phosphate - reduced → 2-Dehydro-D-gluconate + Nicotinamide adenine dinucleotide phosphate  (cytosol)
   Genes: k141_90_32

Methionine Salvage
1. Enolase-phosphatase E1 (ENOPH), EC 3.1.3.77
   2,3-diketo-5-methylthio-1-phosphopentane + H2O → 1,2-Dihydroxy-5-(methylthio)pent-1-en-3-one + Phosphate  (cytosol)

Methane metabolism
1. Formate dehydrogenase (FDH), EC 1.2.1.2
   Formate + Nicotinamide adenine dinucleotide → CO2 + Nicotinamide adenine dinucleotide - reduced  (cytosol)
   Genes: k141_112_208 or k141_112_325 or (k141_161_74 and k141_161_75)

Phosphate and sulfur
1. FmnRD dependent monooxygenase  methanesulfonate (FDMO_1)
   Flavin mononucleotide reduced C17H21N4O9P + Methanesulfonate + O2 → Formaldehyde + FMN C17H19N4O9P + H2O + H+ + Sulfite  (cytosol)

Photosynthesis
1. Ferredoxin---NADP+ reductase (FNOR), EC 1.18.1.2
   2 Reduced ferredoxin + H+ + Nicotinamide adenine dinucleotide phosphate ⇌ 2 Oxidized ferredoxin + Nicotinamide adenine dinucleotide phosphate - reduced  (cytosol)
   Genes: k141_83_34

Oxidoreduction of electron transfer metabolites
1. FNRR3
   Oxidized ferredoxin + Hydrogen → Reduced ferredoxin + 2 H+  (cytosol)
   Genes: k141_113_23 or k141_161_74
2. NADH dehydrogenase (ubiquinone-8 & 3.5 protons) (NADH6), EC 1.6.5.3
   4.5 H+ [cytosol] + Nicotinamide adenine dinucleotide - reduced [cytosol] + Ubiquinone-8 [cytosol] → 3.5 H+ [extracellular space] + Nicotinamide adenine dinucleotide [cytosol] + Ubiquinol-8 [cytosol]
   Genes: k141_161_73 and k141_161_74 and k141_161_75

Cholesterol metabolism
1. Farnesyltranstransferase (FRTT), EC 2.5.1.29
   Farnesyl diphosphate + Isopentenyl diphosphate → Geranylgeranyl diphosphate + Diphosphate  (cytosol)
   Genes: k141_122_67 or k141_127_109 or k141_127_152
2. Hydroxymethylglutaryl CoA synthase (HMGCOAS), EC 2.3.3.10
   Acetoacetyl-CoA + Acetyl-CoA + H2O → Coenzyme A + H+ + Hydroxymethylglutaryl CoA  (cytosol)

Lysine degradation
1. GCDH
   Glutaryl-CoA mitochondria ⇌ Crotonoyl-CoA + CO2 + H+  (cytosol)

Lysine metabolism
1. 2 Oxoadipatelipoamde 2 oxidoreductase decarboxylating and acceptor succinylating (OXOADLR), EC 1.2.4.2
   2 Oxoadipate + H+ + Lipoamide → S-Glutaryldihydrolipoamide + CO2  (cytosol)
   Genes: k141_83_36
2. Glutaryl CoAdihydrolipoamide S succinyltransferase (GLCOASYNT), EC 2.3.1.61
   S-Glutaryldihydrolipoamide + Coenzyme A ⇌ Dihydrolipoamide + Glutaryl-CoA mitochondria  (cytosol)
   Genes: k141_83_36

Glucan Metabolism
1. Glucan hydrolysis by beta-1,4- and beta-1,3 glucosidase (GLS)
   Beta-1,3/1,4-glucan (Barley, n=4, Glc beta1->3,4 Glc) + 3 H2O → 4 D-Glucose  (cytosol)
   Genes: k141_68_17 or k141_79_15 or k141_79_23
2. Glucan hydrolysis by beta-1,4- and beta-1,3 glucosidase (GLS2)
   Beta-1,3/1,4-glucan (Barley, n=6, Glc beta1->3,4 Glc) + 5 H2O → 6 D-Glucose  (cytosol)
   Genes: k141_68_17 or k141_79_15 or k141_79_23

Photorespiration/Glyoxylate Degredation
1. Gylcine dehydrogenase (deamidating) (GLYDHDA)
   Glyoxylate + H+ + Nicotinamide adenine dinucleotide - reduced + Ammonium → Glycine + H2O + Nicotinamide adenine dinucleotide  (cytosol)
   Genes: k141_172_4

Calvin cycle/Pentose phosphate pathway
1. Glyoxalase I; Ni-dependent (GLYOX_1), EC 4.4.1.5
   (R)-S-Lactoylglutathione ⇌ Reduced glutathione + Methylglyoxal  (cytosol)
   Genes: k141_55_32

Glutathione metabolism
1. Glutathione peridoxase (GTHPi), EC 1.11.1.9
   2 Reduced glutathione + Hydrogen peroxide → Oxidized glutathione + 2 H2O  (cytosol)
   Genes: k141_113_108

Hydrogen production
1. Bidirectional [NiFe] Hydrogenase (H2ASE_syn), EC 1.12.1.3, 1.12.1.5
   H+ + Nicotinamide adenine dinucleotide phosphate - reduced ⇌ Hydrogen + Nicotinamide adenine dinucleotide phosphate  (cytosol)
   Genes: k141_11_97 and k141_161_73 and k141_161_75

Nitrite metabolism
1. Hydroxylamine reductase (HAMR), EC 1.7.1.10, 1.7.99.1
   2 H+ + Hydroxylamine + Nicotinamide adenine dinucleotide - reduced ⇌ H2O + Nicotinamide adenine dinucleotide + Ammonium  (cytosol)
   Genes: k141_90_75
2. NTRARz
   Nitrate + Reduced thioredoxin → H2O + Nitrite + Oxidized thioredoxin  (cytosol)
   Genes: k141_113_108

Teichoic acid biosynthesis
1. Trans-hexaprenyltranstransferase (HEXTT), EC 2.5.1.-
   All trans Hexaprenyl diphosphate + Isopentenyl diphosphate → All-trans-Heptaprenyl diphosphate + Diphosphate  (cytosol)
   Genes: k141_122_67

Sulfite metabolism
1. 3-Mercaptopyruvate:Cyanide Sulfurtransferase (HMR_6515)
   Mercaptopyruvate + Sulfite → Pyruvate + Thiosulfate  (cytosol)

Citrate cycle (TCA cycle)
1. Isocitrate dehydrogenase (NAD) (ICDHx), EC 1.1.1.286, 1.1.1.41
   Isocitrate + Nicotinamide adenine dinucleotide ⇌ 2-Oxoglutarate + CO2 + Nicotinamide adenine dinucleotide - reduced  (cytosol)
   Genes: k141_161_43

Fatty acid elongation
1. B-ketoacyl synthetase (palmitate, n-C16:0) (KAS8), EC 2.3.1.41, 2.3.1.85
   Acetyl-CoA + 20 H+ + 7 Malonyl CoA + 14 Nicotinamide adenine dinucleotide phosphate - reduced → 7 CO2 + 8 Coenzyme A + 6 H2O + Hexadecanoate (n-C16:0) + 14 Nicotinamide adenine dinucleotide phosphate  (cytosol)
   Genes: (k141_124_27 and k141_68_4) or (k141_124_27 and k141_160_112 and k141_90_29) or (k141_124_27 and k141_160_112 and k141_37_50 and k141_68_4 and k141_90_29)

Laminarine Metabolism
1. Laminaribiase (LMN2)
   H2O + Laminaribiose → 2 D-Glucose  (cytosol)
   Genes: k141_68_17 or k141_79_23

Membrane Metabolism
1. MCBTS3
   ATP + (R)-3-Hydroxybutanoate + 2 L-Lysine + 2 Nicotinamide adenine dinucleotide phosphate + 3.5 O2 + Octanoyl-CoA (n-C8:0CoA) + Salicylate + L-Serine → ADP + Carboxymycobactin T (R=8 carbon, final carbon is carboxyl group) + CO2 + Coenzyme A + 5 H2O + 2 H+ + 2 Nicotinamide adenine dinucleotide phosphate - reduced + Phosphate  (cytosol)
   Genes: k141_90_29

Cofactor and Prosthetic Group Biosynthesis, Terpenoid backbone biosynthesis
1. 2-C-methyl-D-erythritol 4-phosphate cytidylyltransferase (MEPCT_1)
   2-C-methyl-D-erythritol 4-phosphate + CTP + H+ → 4-(cytidine 5'-diphospho)-2-C-methyl-D-erythritol + Diphosphate  (cytosol)
   Genes: k141_153_61

Cell Wall/Membrane/Envelope Metabolism
1. Myo-inositol 1-phosphatase (MI1PP_1)
   H2O + 1D-myo-Inositol 1-phosphate → Myo-Inositol + Phosphate  (cytosol)
   Genes: k141_153_18
2. UDP-N-acetylglucosamine 1-carboxyvinyltransferase (UAGCVT_1)
   Phosphoenolpyruvate + UDP-N-acetyl-D-glucosamine → Phosphate + UDP-N-acetyl-3-O-(1-carboxyvinyl)-D-glucosamine  (cytosol)
   Genes: k141_172_10

Cofactor biosynthesis: Folate biosynthesis
1. 5, 10 methylenetetrahydrofolate reductase NADPH (MTHFR3_1), EC 1.5.1.20
   2 H+ + 5,10-Methylenetetrahydrofolate + Nicotinamide adenine dinucleotide phosphate - reduced → 5-Methyltetrahydrofolate + Nicotinamide adenine dinucleotide phosphate  (cytosol)
   Genes: k141_90_13

Other
1. Ammomnium proton dissociation (NH3c)
   H+ + Ammonia ⇌ Ammonium  (cytosol)
   Genes: none (spontaneous)

Biomass and maintenance functions
1. Nucleoside-triphosphatase (ATP) (NTP1), EC 3.6.1.15, 3.6.1.3, 3.6.1.5, 3.6.1.8, 3.6.3.1, 3.6.3.10, 3.6.3.11, 3.6.3.12, 3.6.3.14, 3.6.3.15, 3.6.3.16, 3.6.3.17, 3.6.3.18, 3.6.3.19, 3.6.3.2, 3.6.3.20, 3.6.3.21, 3.6.3.22, 3.6.3.23, 3.6.3.24, 3.6.3.25, 3.6.3.26, 3.6.3.27, 3.6.3.28, 3.6.3.29, 3.6.3.3, 3.6.3.30, 3.6.3.31, 3.6.3.32, 3.6.3.33, 3.6.3.34, 3.6.3.35, 3.6.3.36, 3.6.3.37, 3.6.3.38, 3.6.3.39, 3.6.3.4, 3.6.3.40, 3.6.3.41, 3.6.3.42, 3.6.3.43, 3.6.3.44, 3.6.3.46, 3.6.3.47, 3.6.3.48, 3.6.3.49, 3.6.3.5, 3.6.3.50, 3.6.3.51, 3.6.3.52, 3.6.3.53, 3.6.3.54, 3.6.3.6, 3.6.3.7, 3.6.3.8, 3.6.3.9, 3.6.4.1, 3.6.4.10, 3.6.4.11, 3.6.4.12, 3.6.4.13, 3.6.4.2, 3.6.4.3, 3.6.4.4, 3.6.4.5, 3.6.4.6, 3.6.4.7, 3.6.4.8, 3.6.4.9
   ATP + H2O → ADP + H+ + Phosphate  (cytosol)
   Genes: k141_159_104 or k141_18_45
2. ATP maintenance requirement (ATPM), EC 3.6.1.15, 3.6.1.3, 3.6.1.5
   ATP + H2O → ADP + H+ + Phosphate  (cytosol)

Porphyrin and chlorophyll metabolism
1. PC2DHG
   Dihydrosirohydrochlorin + Nicotinamide adenine dinucleotide phosphate → H+ + Nicotinamide adenine dinucleotide phosphate - reduced + Sirohydrochlorin  (cytosol)
   Genes: k141_161_53

Gluconeogenesis
1. Pyruvate dehydrogenase (lipoamide) (PDHa), EC 1.2.4.1
   H+ + Lipoamide + Pyruvate → S-Acetyldihydrolipoamide + CO2  (cytosol)
   Genes: k141_83_36 or (k141_83_36 and k141_84_9)
2. Pyruvate dehydrogenase (dihydrolipoamide) reversible (PDHbr), EC 2.3.1.12, 2.3.1.168
   S-Acetyldihydrolipoamide + Coenzyme A ⇌ Acetyl-CoA + Dihydrolipoamide  (cytosol)
   Genes: k141_83_36

Phenylalanine metabolism
1. Phenethylamine oxidase (PEAMNO), EC 1.4.3.21, 1.4.3.22, 1.4.3.4, 1.4.3.6
   H2O + O2 + Phenethylamine → Hydrogen peroxide + Ammonium + Phenylacetaldehyde  (cytosol)

Inorganic polyphosphates metabolism
1. Polyphosphate utilization  GDP dependent (PPK50_B)
   47 GDP + Polyphosphate 50 → 47 GTP + Inorganic triphosphate  (cytosol)
   Genes: k141_112_229
2. Polyphosphate kinase  PolyP synthesis (PPK50r)
   47 ATP + Inorganic triphosphate ⇌ 47 ADP + Polyphosphate 50  (cytosol)
   Genes: k141_112_229

CoA Biosynthesis
1. 4'-Phosphopantothenate:L-cysteine ligase (PPNCL3), EC 6.3.2.5
   D-4'-Phosphopantothenate + ATP + L-Cysteine → N-((R)-4-Phosphopantothenoyl)-L-cysteine + AMP + H+ + Diphosphate  (cytosol)
   Genes: k141_146_9

Translation
1. Pseudouridylate synthase (PSUDS)
   Alpha-D-Ribose 5-phosphate + Uracil → H2O + Pseudouridine 5 phosphate  (cytosol)
   Genes: k141_127_53 or k141_153_34

Raffinose Metabolism
1. Raffinose hydrolyzing enzyme (RAFH), EC 3.2.1.26
   H2O + Raffinose → D-Fructose + Melibiose  (cytosol)
   Genes: k141_18_41

Glycogen and sucrose metabolism
1. Sucrose phosphate synthase (SPS), EC 2.4.1.14
   D-Fructose 6-phosphate + UDPglucose → H+ + Sucrose 6-phosphate + UDP  (cytosol)
   Genes: k141_109_81

FUM transport
1. Succinate:fumarate antiporter (SUCFUMt)
   Fumarate [extracellular space] + Succinate [cytosol] ⇌ Fumarate [cytosol] + Succinate [extracellular space]
   Genes: k141_159_83

Aminosugar metabolism
1. UDP-N-acetyl-D-glucosamine 2-epimerase (Hydrolysis) (UAG2EMA), EC 3.2.1.183, 5.1.3.14, 5.1.3.7
   H2O + UDP-N-acetyl-D-glucosamine ⇌ N-Acetyl-D-mannosamine + H+ + UDP  (cytosol)
   Genes: k141_144_8 or k141_160_16 or k141_161_68
2. UDP-N-acetylglucosamine 4-epimerase (UAG4Ei), EC 5.1.3.2, 5.1.3.7
   UDP-N-acetyl-D-glucosamine ⇌ UDP-N-acetyl-D-galactosamine  (cytosol)
   Genes: k141_161_68 or k141_28_37

Channel-type facilitator
1. Cation Diffusion Facilitator (Cdf) Tcdb:2.A.4.2.3 (r2465_1)
   Zinc [extracellular space] → Zinc [cytosol]
   Genes: k141_113_94 or k141_176_131 or k141_176_94 or k141_177_11 or k141_83_19